Cardiolipin Biosynthesis CL(18:1(9Z)/18:3(6Z,9Z,12Z)/20:0/20:1(13Z)) (SMP0081668, PW082684)

Organism: Arabidopsis thaliana
Category: Metabolic

Summary:
Cardiolipin (CL) is an important component of the inner mitochondrial membrane, and it is essential for the optimal function of numerous enzymes that are involved in mitochondrial energy metabolism (Wikipedia). Cardiolipin biosynthesis occurs mainly in the mitochondria. All membrane-localized enzymes are coloured dark green in the image. First, dihydroxyacetone phosphate (or glycerone phosphate) from glycolysis is used by the chloroplastic enzyme glycerol-3-phosphate dehydrogenase [NAD(+)] to synthesize sn-glycerol 3-phosphate. Second, the mitochondrial enzyme glycerol-3-phosphate acyltransferase esterifies an acyl-group to the sn-1 position of sn-glycerol 3-phosphate to form 1-acyl-sn-glycerol 3-phosphate (lysophosphatidic acid or LPA). Third, the enzyme 1-acyl-sn-glycerol-3-phosphate acyltransferase converts LPA into phosphatidic acid (PA or 1,2-diacyl-sn-glycerol 3-phosphate) by esterifying an acyl-group to the sn-2 position of the glycerol backbone. PA is then transferred to the inner mitochondrial membrane to continue cardiolipin synthesis. Fourth, magnesium-dependent phosphatidate cytidylyltransferase catalyzes the conversion of PA into CDP-diacylglycerol. Fifth, CDP-diacylglycerol--glycerol-3-phosphate 3-phosphatidyltransferase synthesizes phosphatidylglycerophosphate (PGP). Sixth, phosphatidylglycerophosphatase and protein-tyrosine phosphatase dephosphorylates PGP to form phosphatidylglycerol (PG). Last, cardiolipin synthase catalyzes the synthesis of cardiolipin by transferring a phosphatidyl group from a second CDP-diacylglycerol to PG. It requires a divalent metal cation cofactor.

Reactions and transport:
1. NADH + Dihydroxyacetone phosphate + Hydrogen Ion => NAD + Glycerol 3-phosphate; enzyme: Glycerol-3-phosphate dehydrogenase [NAD(+)], chloroplastic (DHAPRD)
2. Oleoyl-CoA + Glycerol 3-phosphate => Coenzyme A + LPA(18:1(9Z)/0:0); enzyme: glycerol-3-phosphate acyltransferase 1 (GPAT1)
3. LPA(18:1(9Z)/0:0) + gamma-Linolenoyl-CoA => Coenzyme A + PA(18:1(9Z)/18:3(6Z,9Z,12Z)); enzyme: 1-acyl-sn-glycerol-3-phosphate acyltransferase 3 (LPAT3)
4. Transport: PA(18:1(9Z)/18:3(6Z,9Z,12Z)) [Mitochondrial Outer Membrane] => PA(18:1(9Z)/18:3(6Z,9Z,12Z)) [Mitochondrial Inner Membrane]
5. Cytidine triphosphate + PA(18:1(9Z)/18:3(6Z,9Z,12Z)) => CDP-DG(18:1(9Z)/18:3(6Z,9Z,12Z)) + Pyrophosphate; enzyme: Phosphatidate cytidylyltransferase 1 (CDS1); EC 2.7.7.41
6. CDP-DG(18:1(9Z)/18:3(6Z,9Z,12Z)) + Glycerol 3-phosphate => Cytidine monophosphate + PGP(18:1(9Z)/18:3(6Z,9Z,12Z)); enzyme: CDP-diacylglycerol--glycerol-3-phosphate 3-phosphatidyltransferase 1, chloroplastic (PGP1); EC 2.7.8.5
7. Water + PGP(18:1(9Z)/18:3(6Z,9Z,12Z)) => PG(18:1(9Z)/18:3(6Z,9Z,12Z)) + Phosphate; enzyme: Putative dual specificity protein phosphatase DSP8 (AT2G35680)
8. PG(18:1(9Z)/18:3(6Z,9Z,12Z)) + CDP-DG(20:0/20:1(13Z)) => Cytidine monophosphate + CL(18:1(9Z)/18:3(6Z,9Z,12Z)/20:0/20:1(13Z)); enzyme: Cardiolipin synthase (CMP-forming), mitochondrial (CLS)

Linked pathways:
Glycolysis via Dihydroxyacetone phosphate

Proteins:
Cardiolipin synthase (CMP-forming), mitochondrial (CLS, Q93YW7); Phosphatidate cytidylyltransferase 1 (CDS1, O04928); 1-acyl-sn-glycerol-3-phosphate acyltransferase 3 (LPAT3, Q9SYC8); Putative dual specificity protein phosphatase DSP8 (AT2G35680, Q9ZQP1); glycerol-3-phosphate acyltransferase 1 (GPAT1, Q9SHJ5); CDP-diacylglycerol--glycerol-3-phosphate 3-phosphatidyltransferase 1, chloroplastic (PGP1, O80952); Glycerol-3-phosphate dehydrogenase [NAD(+)] 1, chloroplastic (DHAPRD, Q9SCX9)

Metabolites:
CDP-DG(18:1(9Z)/18:3(6Z,9Z,12Z)); CDP-DG(20:0/20:1(13Z)); CL(18:1(9Z)/18:3(6Z,9Z,12Z)/20:0/20:1(13Z)); Coenzyme A; Cytidine monophosphate; Cytidine triphosphate; Dihydroxyacetone phosphate; Glycerol 3-phosphate; Hydrogen Ion; LPA(18:1(9Z)/0:0); NAD; NADH; Oleoyl-CoA; PA(18:1(9Z)/18:3(6Z,9Z,12Z)); PG(18:1(9Z)/18:3(6Z,9Z,12Z)); PGP(18:1(9Z)/18:3(6Z,9Z,12Z)); Phosphate; Pyrophosphate; Water; gamma-Linolenoyl-CoA